Pathway: Exopolysaccharide biosynthesis - Microbulbifer sp. SH-1
KEGG pathway micl00543
Organism: Microbulbifer sp. SH-1 (Prokaryotes > Bacteria > other Gammaproteobacteria > Microbulbifer)
Genes are placed on KEGG's reference pathway by orthology. The organism may not use every step.
Only part of this genome's gene assignments is listed here.
Class: Metabolism > Glycan biosynthesis and metabolism

Genes
  cysE (GNX18_15320): serine O-acetyltransferase [K00640; EC 2.3.1.30]
  cysE (GNX18_19260): serine O-acetyltransferase [K00640; EC 2.3.1.30]
